One subsystem of AGORA2 Escherichia coli H30, a genome-scale metabolic model of Escherichia coli H30, version 2.01: 205 reactions and 72 genes (part 1 of 2).

reaction | equation | compartment | EC | gene rule | PMID
2-Acyl-1-(1-alkenyl)-sn-glycero-3-phosphate hydrolase | 2-Acyl-1-(1-Alkenyl)-Sn-Glycero-3-Phosphate + Water ⇌ 1-Alkenyl-2-acylglycerol + 2 proton + hydrogenphosphate | cytosol | - | WP_001302045.1 | -
CDPcholine:1-alkenyl-2-acylglycerol cholinephosphotransferase | 1-Alkenyl-2-acylglycerol + CDPcholine ⇌ Choline plasmalogen + CMP + proton | cytosol | - | WP_001295633.1 | -
Acetyl-CoA:1-alkyl-sn-glycero-3-phosphate 2-O-acetyltransferase | 1-alkyl-sn-glycerol 3-phosphate(1-) + Acetyl-CoA + proton ⇌ 2-Acetyl-1-alkyl-sn-glycero-3-phosphate + Coenzyme A | cytosol | - | ECH30_RS0102315 or WP_000989419.1 | -
14-methyl-hexa-decanoyl-ACP[acyl-carrier-protein] transferase | 14-methyl-hexa-decanoyl-ACP + Coenzyme A ⇌ acyl carrier protein + fa12coa,Anteiso-C17:0 CoA Anteisoheptadecanoyl-CoA | cytosol | 2.3.1.180 | ECH30_RS0105335 or ECH30_RS0106150 or ECH30_RS1000000132190 | -
2-methylbutanoyl-CoA[acyl-carrier-protein] transferase | 2-methylbutanoyl-CoA(4-) + acyl carrier protein ⇌ 2-methylbutanoyl-ACP,2-methylbutyryl-ACP + Coenzyme A | cytosol | 2.3.1.180 | ECH30_RS0106150 or ECH30_RS0105335 or ECH30_RS1000000132190 | -
12-methyl-tetra-decanoyl-ACP[acyl-carrier-protein] transferase | 12-methyl-tetra-decanoyl-ACP + Coenzyme A ⇌ acyl carrier protein + fa4coa,Anteiso-C15:0 CoA Anteisopentadecanoyl-CoA | cytosol | 2.3.1.180 | ECH30_RS1000000132190 or ECH30_RS0106150 or ECH30_RS0105335 | -
2-methylpropionyl-CoA[acyl-carrier-protein] transferase | acyl carrier protein + isobutyryl-CoA(4-) ⇌ 2-methylpropionyl-ACP,isobutyryl-ACP + Coenzyme A | cytosol | 2.3.1.180 | ECH30_RS0106150 or ECH30_RS0105335 or ECH30_RS1000000132190 | -
14-methyl-pentadecanoyl-ACP[acyl-carrier-protein] transferase | 14-methyl-pentadecanoyl-ACP + Coenzyme A ⇌ acyl carrier protein + fa6coa,Iso-C16:0 CoA Isohexadecanoyl-CoA | cytosol | 2.3.1.180 | ECH30_RS1000000132190 or ECH30_RS0106150 or ECH30_RS0105335 | -
15-methyl-hexa-decanoyl-ACP[acyl-carrier-protein] transferase | 15-methyl-hexa-decanoyl-ACP + Coenzyme A ⇌ acyl carrier protein + fa11coa, Iso-C17:0 CoA Isoheptadecanoyl-CoA | cytosol | 2.3.1.180 | ECH30_RS1000000132190 or ECH30_RS0105335 or ECH30_RS0106150 | -
13-methyl-tetra-decanoyl-ACP[acyl-carrier-protein] transferase | 13-methyl-tetra-decanoyl-ACP + Coenzyme A ⇌ acyl carrier protein + fa3coa,Iso-C15:0 CoA Isopentadecanoyl-CoA | cytosol | 2.3.1.180 | ECH30_RS1000000132190 or ECH30_RS0105335 or ECH30_RS0106150 | -
12-methyl-tridecanoyl-ACP[acyl-carrier-protein] transferase | 12-methyl-tridecanoyl-ACP + Coenzyme A ⇌ acyl carrier protein + fa1coa,Iso-C14:0 CoA Isotetradecanoyl-CoA | cytosol | 2.3.1.180 | ECH30_RS0106150 or ECH30_RS0105335 or ECH30_RS1000000132190 | -
3-methylbutanoyl-CoA[acyl-carrier-protein] transferase | acyl carrier protein + Isovaleryl-CoA ⇌ 3-methylbutanoyl-ACP,isovaleryl-ACP + Coenzyme A | cytosol | 2.3.1.180 | ECH30_RS1000000132190 or ECH30_RS0106150 or ECH30_RS0105335 | -
hexadecanoyl-ACP[acyl-carrier-protein] transferase | Coenzyme A + Palmitoyl-ACP (n-C16:0ACP) ⇌ acyl carrier protein + Palmitoyl-CoA (n-C16:0CoA) | cytosol | 2.3.1.180 | ECH30_RS0105335 or ECH30_RS0106150 or ECH30_RS1000000132190 | -
stearyl-ACP[acyl-carrier-protein] transferase | Coenzyme A + Octadecanoyl-ACP (n-C18:0ACP) ⇌ acyl carrier protein + Stearoyl-CoA (n-C18:0CoA) | cytosol | 2.3.1.180 | ECH30_RS1000000132190 or ECH30_RS0106150 or ECH30_RS0105335 | -
tetradecanoyl-ACP[acyl-carrier-protein] transferase | Coenzyme A + Myristoyl-ACP (n-C14:0ACP) ⇌ acyl carrier protein + Tetradecanoyl-CoA (n-C14:0CoA) | cytosol | 2.3.1.180 | ECH30_RS1000000132190 or ECH30_RS0106150 or ECH30_RS0105335 | -
myristoyl-1-acylglycerol-3-phosphate O-acyltransferase | 1-tetradecanoyl-sn-glycerol 3-phosphate + Tetradecanoyl-CoA (n-C14:0CoA) → Coenzyme A + 1,2-ditetradecanoyl-sn-glycerol 3-phosphate | cytosol | 2.3.1.51 | ECH30_RS0119865 or WP_000965712.1 | -
CDP-diacylglycerol synthetase (n-C14:0) | CTP + proton + 1,2-ditetradecanoyl-sn-glycerol 3-phosphate → CDP-1,2-ditetradecanoylglycerol + Diphosphate | cytosol | 2.7.7.41 | WP_000922446.1 or ECH30_RS0111455 | -
CDP-Diacylglycerol pyrophostatase (n-C14:0) | CDP-1,2-ditetradecanoylglycerol + Water → CMP + 2 proton + 1,2-ditetradecanoyl-sn-glycerol 3-phosphate | cytosol | 3.6.1.26 | WP_000708998.1 or ECH30_RS0114855 | -
Phosphatidylglycerol synthase (n-C14:0) | CDP-1,2-ditetradecanoylglycerol + Glycerol 3-phosphate → CMP + proton + Phosphatidylglycerophosphate (ditetradecanoyl, n-C14:0) | cytosol | 2.7.8.5 | WP_001160187.1 or ECH30_RS0126800 or ECH30_RS0103420 | -
phosphatidylglycerol phosphate phosphatase (n-C14:0) | Water + Phosphatidylglycerophosphate (ditetradecanoyl, n-C14:0) → Phosphatidylglycerol (ditetradecanoyl, n-C14:0) + hydrogenphosphate | cytosol | 3.1.3.27 | (WP_000154043.1 or ECH30_RS0109985) or (ECH30_RS0127235 or WP_001256538.1) | -
myristoyl-cardiolipin synthase | 2 Phosphatidylglycerol (ditetradecanoyl, n-C14:0) ⇌ cardiolipin (tetratetradecanoyl, n-C14:0) + Glycerol | cytosol | 2.7.8.- | ECH30_RS0107935 or ECH30_RS0104310 | -
palmitoyl-cardiolipin synthase | 2 Phosphatidylglycerol (dihexadecanoyl, n-C16:0) ⇌ cardiolipin (tetrahexadecanoyl, n-C16:0) + Glycerol | cytosol | 2.7.8.- | ECH30_RS0107935 or ECH30_RS0104310 | -
stearoyl-cardiolipin synthase | 2 Phosphatidylglycerol (dioctadecanoyl, n-C18:0) ⇌ cardiolipin (tetraoctadecanoyl, n-C18:0) + Glycerol | cytosol | 2.7.8.- | ECH30_RS0107935 or ECH30_RS0104310 | -
anteisopentadecanoyl-cardiolipin synthase | 2 Phosphatidylglycerol (12-methyl-tetradecanoyl, anteiso-C15) ⇌ cardiolipin (12-methyl-tetradecanoyl, anteiso-C15) + Glycerol | cytosol | 2.7.8.- | ECH30_RS0104310 or ECH30_RS0107935 | -
anteisoheptadecanoyl-cardiolipin synthase | 2 Phosphatidylglycerol (14-methyl-hexadecanoyl, anteiso-C17) ⇌ cardiolipin (14-methyl-hexadecanoyl, anteiso-C17) + Glycerol | cytosol | 2.7.8.- | ECH30_RS0107935 or ECH30_RS0104310 | -
isotetradecanoyl-cardiolipin synthase | 2 Phosphatidylglycerol (12-methyltridecanoyl, iso-C14) ⇌ cardiolipin (12-methyl-tridecanoyl, iso-C14) + Glycerol | cytosol | 2.7.8.- | ECH30_RS0104310 or ECH30_RS0107935 | -
isopentadecanoyl-cardiolipin synthase | 2 Phosphatidylglycerol (13-methyltetradecanoyl, iso-C15) ⇌ cardiolipin (13-methyl-tetradecanoyl, iso-C15) + Glycerol | cytosol | 2.7.8.- | ECH30_RS0107935 or ECH30_RS0104310 | -
isohexadecanoyl-cardiolipin synthase | 2 Phosphatidylglycerol (14-methylpentadecanoyl, iso-C16) ⇌ cardiolipin (14-methyl-pentadecanoyl, iso-C16) + Glycerol | cytosol | 2.7.8.- | ECH30_RS0104310 or ECH30_RS0107935 | -
isoheptadecanoyl-cardiolipin synthase | 2 Phosphatidylglycerol (15-methyl-hexadecanoyl, iso-C17) ⇌ cardiolipin (15-methyl-hexadecanoyl, iso-C17) + Glycerol | cytosol | 2.7.8.- | ECH30_RS0107935 or ECH30_RS0104310 | -
Glycerol dehydrogenase | Glycerol + Nicotinamide adenine dinucleotide → glycerone + proton + Nicotinamide adenine dinucleotide - reduced | cytosol | 1.1.1.6 | (ECH30_RS0114690 or ECH30_RS0109135 or WP_000374012.1) or (ECH30_RS0109135 or WP_000374012.1 or ECH30_RS0114690) | -
Glycerol Kinase | ATP + Glycerol → ADP + Glycerol 3-phosphate + proton | cytosol | 2.7.1.30 | ECH30_RS0114815 or WP_000136788.1 | -
glycerol-3-phosphate acyltransferase (C12:0) | Dodecanoyl-ACP (n-C12:0ACP) + Glycerol 3-phosphate → 1-acyl-sn-glycerol 3-phosphate(2-) + acyl carrier protein | cytosol | 2.3.1.15 | (ECH30_RS0114170 or WP_001272796.1) or (ECH30_RS0119675 and ECH30_RS0105345) | -
1-tetradecanoyl-sn-glycerol 3-phosphate O-acyltransferase (n-C12:0) | 1-acyl-sn-glycerol 3-phosphate(2-) + Dodecanoyl-ACP (n-C12:0ACP) → acyl carrier protein + 1,2-didodecanoyl-sn-glycerol 3-phosphate | cytosol | 2.3.1.51 | ECH30_RS0119865 or WP_000965712.1 | -
CDP-diacylglycerol synthetase (n-C12:0) | CTP + proton + 1,2-didodecanoyl-sn-glycerol 3-phosphate → CDP-1,2-didodecanoylglycerol + Diphosphate | cytosol | 2.7.7.41 | ECH30_RS0111455 or WP_000922446.1 | -
CDP-Diacylglycerol pyrophostatase (n-C12:0) | CDP-1,2-didodecanoylglycerol + Water → CMP + 2 proton + 1,2-didodecanoyl-sn-glycerol 3-phosphate | cytosol | 3.6.1.26 | ECH30_RS0114855 or WP_000708998.1 | -
Phosphatidylglycerol synthase (n-C12:0) | CDP-1,2-didodecanoylglycerol + Glycerol 3-phosphate → CMP + proton + Phosphatidylglycerophosphate (didodecanoyl, n-C12:0) | cytosol | 2.7.8.5 | ECH30_RS0103420 or WP_001160187.1 or ECH30_RS0126800 | -
phosphatidylglycerol phosphate phosphatase (n-C14:0) | Water + Phosphatidylglycerophosphate (didodecanoyl, n-C12:0) → Phosphatidylglycerol (didodecanoyl, n-C12:0) + hydrogenphosphate | cytosol | 3.1.3.27 | (ECH30_RS0109985 or WP_000154043.1) or (WP_001256538.1 or ECH30_RS0127235) | -
Phosphatidylserine syntase (n-C12:0) | CDP-1,2-didodecanoylglycerol + L-serine → CMP + proton + phosphatidylserine (didodecanoyl, n-C12:0) | cytosol | 2.7.8.8 | ECH30_RS0122145 | -
Phosphatidylserine decarboxylase (n-C12:0) | proton + phosphatidylserine (didodecanoyl, n-C12:0) → Carbon dioxide + phosphatidylethanolamine (didodecanoyl, n-C12:0) | cytosol | 4.1.1.65 | ECH30_RS0113450 | -
Lysophospholipase L1 (2-acylglycerophosphotidate, n-C12:0) | 1-acyl-sn-glycerol 3-phosphate(2-) + Water → laurate + Glycerol 3-phosphate + proton | cytosol | 3.1.1.5 | ECH30_RS0115340 or WP_000487652.1 | -
glycerol-3-phosphate acyltransferase (C14:0) | Glycerol 3-phosphate + Myristoyl-ACP (n-C14:0ACP) → 1-tetradecanoyl-sn-glycerol 3-phosphate + acyl carrier protein | cytosol | 2.3.1.15 | (WP_001272796.1 or ECH30_RS0114170) or (ECH30_RS0119675 and ECH30_RS0105345) | -
1-tetradecanoyl-sn-glycerol 3-phosphate O-acyltransferase (n-C14:0) | 1-tetradecanoyl-sn-glycerol 3-phosphate + Myristoyl-ACP (n-C14:0ACP) → acyl carrier protein + 1,2-ditetradecanoyl-sn-glycerol 3-phosphate | cytosol | 2.3.1.51 | WP_000965712.1 or ECH30_RS0119865 | -
Lysophospholipase L1 (2-acylglycerophosphotidate, n-C14:0) | 1-tetradecanoyl-sn-glycerol 3-phosphate + Water → Glycerol 3-phosphate + proton + tetradecanoate (n-C14:0) | cytosol | 3.1.1.5 | WP_000487652.1 or ECH30_RS0115340 | -
glycerol-3-phosphate acyltransferase (C14:1) | Glycerol 3-phosphate + cis-tetradec-7-enoyl-[acyl-carrier protein] (n-C14:1) → 1-tetradec-7-enoyl-sn-glycerol 3-phosphate + acyl carrier protein | cytosol | 2.3.1.15 | (WP_001272796.1 or ECH30_RS0114170) or (ECH30_RS0105345 and ECH30_RS0119675) | -
1-tetradec-7-enoyl-sn-glycerol 3-phosphate O-acyltransferase (n-C14:1) | 1-tetradec-7-enoyl-sn-glycerol 3-phosphate + cis-tetradec-7-enoyl-[acyl-carrier protein] (n-C14:1) → acyl carrier protein + 1,2-ditetradec-7-enoyl-sn-glycerol 3-phosphate | cytosol | 2.3.1.51 | WP_000965712.1 or ECH30_RS0119865 | -
CDP-diacylglycerol synthetase (n-C14:1) | CTP + proton + 1,2-ditetradec-7-enoyl-sn-glycerol 3-phosphate → CDP-1,2-ditetradec-7-enoylglycerol + Diphosphate | cytosol | 2.7.7.41 | ECH30_RS0111455 or WP_000922446.1 | -
CDP-Diacylglycerol pyrophostatase (n-C14:1) | CDP-1,2-ditetradec-7-enoylglycerol + Water → CMP + 2 proton + 1,2-ditetradec-7-enoyl-sn-glycerol 3-phosphate | cytosol | 3.6.1.26 | WP_000708998.1 or ECH30_RS0114855 | -
Phosphatidylglycerol synthase (n-C14:1) | CDP-1,2-ditetradec-7-enoylglycerol + Glycerol 3-phosphate → CMP + proton + Phosphatidylglycerophosphate (ditetradec-7-enoyl, n-C14:1) | cytosol | 2.7.8.5 | ECH30_RS0103420 or ECH30_RS0126800 or WP_001160187.1 | -
phosphatidylglycerol phosphate phosphatase (n-C14:1) | Water + Phosphatidylglycerophosphate (ditetradec-7-enoyl, n-C14:1) → Phosphatidylglycerol (ditetradec-7-enoyl, n-C14:1) + hydrogenphosphate | cytosol | 3.1.3.27 | (ECH30_RS0109985 or WP_000154043.1) or (WP_001256538.1 or ECH30_RS0127235) | -
Phosphatidylserine syntase (n-C14:1) | CDP-1,2-ditetradec-7-enoylglycerol + L-serine → CMP + proton + phosphatidylserine (ditetradec-7-enoyl, n-C14:1) | cytosol | 2.7.8.8 | ECH30_RS0122145 | -
Phosphatidylserine decarboxylase (n-C14:1) | proton + phosphatidylserine (ditetradec-7-enoyl, n-C14:1) → Carbon dioxide + phosphatidylethanolamine (ditetradec-7-enoyl, n-C14:1) | cytosol | 4.1.1.65 | ECH30_RS0113450 | -
Lysophospholipase L1 (2-acylglycerophosphotidate, n-C14:1) | 1-tetradec-7-enoyl-sn-glycerol 3-phosphate + Water → Glycerol 3-phosphate + proton + tetradecenoate (n-C14:1) | cytosol | 3.1.1.5 | ECH30_RS0115340 or WP_000487652.1 | -
glycerol-3-phosphate acyltransferase (C16:0) | Glycerol 3-phosphate + Palmitoyl-ACP (n-C16:0ACP) → 1-hexadecanoyl-sn-glycerol 3-phosphate + acyl carrier protein | cytosol | 2.3.1.15 | (ECH30_RS0114170 or WP_001272796.1) or (ECH30_RS0119675 and ECH30_RS0105345) | -
palmitoyl-1-acylglycerol-3-phosphate O-acyltransferase | 1-hexadecanoyl-sn-glycerol 3-phosphate + Palmitoyl-CoA (n-C16:0CoA) → Coenzyme A + 1,2-dihexadecanoyl-sn-glycerol 3-phosphate | cytosol | 2.3.1.51 | ECH30_RS0119865 or WP_000965712.1 | -
CDP-diacylglycerol synthetase (n-C16:0) | CTP + proton + 1,2-dihexadecanoyl-sn-glycerol 3-phosphate → CDP-1,2-dihexadecanoylglycerol + Diphosphate | cytosol | 2.7.7.41 | ECH30_RS0111455 or WP_000922446.1 | -
CDP-Diacylglycerol pyrophostatase (n-C16:0) | CDP-1,2-dihexadecanoylglycerol + Water → CMP + 2 proton + 1,2-dihexadecanoyl-sn-glycerol 3-phosphate | cytosol | 3.6.1.26 | WP_000708998.1 or ECH30_RS0114855 | -
Phosphatidylglycerol synthase (n-C16:0) | CDP-1,2-dihexadecanoylglycerol + Glycerol 3-phosphate → CMP + proton + Phosphatidylglycerophosphate (dihexadecanoyl, n-C16:0) | cytosol | 2.7.8.5 | ECH30_RS0103420 or ECH30_RS0126800 or WP_001160187.1 | -
phosphatidylglycerol phosphate phosphatase (n-C16:0) | Water + Phosphatidylglycerophosphate (dihexadecanoyl, n-C16:0) → Phosphatidylglycerol (dihexadecanoyl, n-C16:0) + hydrogenphosphate | cytosol | 3.1.3.27 | (WP_000154043.1 or ECH30_RS0109985) or (WP_001256538.1 or ECH30_RS0127235) | -
Phosphatidylserine syntase (n-C16:0) | CDP-1,2-dihexadecanoylglycerol + L-serine → CMP + proton + phosphatidylserine (dihexadecanoyl, n-C16:0) | cytosol | 2.7.8.8 | ECH30_RS0122145 | -
Phosphatidylserine decarboxylase (n-C16:0) | proton + phosphatidylserine (dihexadecanoyl, n-C16:0) → Carbon dioxide + phosphatidylethanolamine (dihexadecanoyl, n-C16:0) | cytosol | 4.1.1.65 | ECH30_RS0113450 | -
1-hexadecanoyl-sn-glycerol 3-phosphate O-acyltransferase (n-C16:0) | 1-hexadecanoyl-sn-glycerol 3-phosphate + Palmitoyl-ACP (n-C16:0ACP) → acyl carrier protein + 1,2-dihexadecanoyl-sn-glycerol 3-phosphate | cytosol | 2.3.1.51 | WP_000965712.1 or ECH30_RS0119865 | -
Lysophospholipase L1 (2-acylglycerophosphotidate, n-C16:0) | 1-hexadecanoyl-sn-glycerol 3-phosphate + Water → Glycerol 3-phosphate + proton + Hexadecanoate (n-C16:0) | cytosol | 3.1.1.5 | ECH30_RS0115340 or WP_000487652.1 | -
glycerol-3-phosphate acyltransferase (C16:1) | Glycerol 3-phosphate + cis-hexadec-9-enoyl-[acyl-carrier protein] (n-C16:1) → 1-hexadec-9-enoyl-sn-glycerol 3-phosphate + acyl carrier protein | cytosol | 2.3.1.15 | (WP_001272796.1 or ECH30_RS0114170) or (ECH30_RS0105345 and ECH30_RS0119675) | -
1-hexadec-7-enoyl-sn-glycerol 3-phosphate O-acyltransferase (n-C16:1) | 1-hexadec-9-enoyl-sn-glycerol 3-phosphate + cis-hexadec-9-enoyl-[acyl-carrier protein] (n-C16:1) → acyl carrier protein + 1,2-dihexadec-9-enoyl-sn-glycerol 3-phosphate | cytosol | 2.3.1.51 | WP_000965712.1 or ECH30_RS0119865 | -
CDP-diacylglycerol synthetase (n-C16:1) | CTP + proton + 1,2-dihexadec-9-enoyl-sn-glycerol 3-phosphate → CDP-1,2-dihexadec-9-enoylglycerol + Diphosphate | cytosol | 2.7.7.41 | WP_000922446.1 or ECH30_RS0111455 | -
CDP-Diacylglycerol pyrophostatase (n-C16:1) | CDP-1,2-dihexadec-9-enoylglycerol + Water → CMP + 2 proton + 1,2-dihexadec-9-enoyl-sn-glycerol 3-phosphate | cytosol | 3.6.1.26 | ECH30_RS0114855 or WP_000708998.1 | -
Phosphatidylglycerol synthase (n-C16:1) | CDP-1,2-dihexadec-9-enoylglycerol + Glycerol 3-phosphate → CMP + proton + Phosphatidylglycerophosphate (dihexadec-9-enoyl, n-C16:1) | cytosol | 2.7.8.5 | ECH30_RS0126800 or WP_001160187.1 or ECH30_RS0103420 | -
phosphatidylglycerol phosphate phosphatase (n-C16:1) | Water + Phosphatidylglycerophosphate (dihexadec-9-enoyl, n-C16:1) → Phosphatidylglycerol (dihexadec-9-enoyl, n-C16:1) + hydrogenphosphate | cytosol | 3.1.3.27 | (WP_000154043.1 or ECH30_RS0109985) or (ECH30_RS0127235 or WP_001256538.1) | -
Phosphatidylserine syntase (n-C16:1) | CDP-1,2-dihexadec-9-enoylglycerol + L-serine → CMP + proton + phosphatidylserine (dihexadec-9-enoyl, n-C16:1) | cytosol | 2.7.8.8 | ECH30_RS0122145 | -
Phosphatidylserine decarboxylase (n-C16:1) | proton + phosphatidylserine (dihexadec-9-enoyl, n-C16:1) → Carbon dioxide + phosphatidylethanolamine (dihexadec-9enoyl, n-C16:1) | cytosol | 4.1.1.65 | ECH30_RS0113450 | -
Lysophospholipase L1 (2-acylglycerophosphotidate, n-C16:1) | 1-hexadec-9-enoyl-sn-glycerol 3-phosphate + Water → Glycerol 3-phosphate + proton + Hexadecenoate (n-C16:1) | cytosol | 3.1.1.5 | ECH30_RS0115340 or WP_000487652.1 | -
glycerol-3-phosphate acyltransferase (C18:0) | Glycerol 3-phosphate + Octadecanoyl-ACP (n-C18:0ACP) → 1-octadecanoyl-sn-glycerol 3-phosphate + acyl carrier protein | cytosol | 2.3.1.15 | (WP_001272796.1 or ECH30_RS0114170) or (ECH30_RS0105345 and ECH30_RS0119675) | -
stearoyl-1-acylglycerol-3-phosphate O-acyltransferase | 1-octadecanoyl-sn-glycerol 3-phosphate + Stearoyl-CoA (n-C18:0CoA) → Coenzyme A + 1,2-dioctadecanoyl-sn-glycerol 3-phosphate | cytosol | 2.3.1.51 | ECH30_RS0119865 or WP_000965712.1 | -
CDP-diacylglycerol synthetase (n-C18:0) | CTP + proton + 1,2-dioctadecanoyl-sn-glycerol 3-phosphate → CDP-1,2-dioctadecanoylglycerol + Diphosphate | cytosol | 2.7.7.41 | ECH30_RS0111455 or WP_000922446.1 | -
CDP-Diacylglycerol pyrophostatase (n-C18:0) | CDP-1,2-dioctadecanoylglycerol + Water → CMP + 2 proton + 1,2-dioctadecanoyl-sn-glycerol 3-phosphate | cytosol | 3.6.1.26 | WP_000708998.1 or ECH30_RS0114855 | -
Phosphatidylglycerol synthase (n-C18:0) | CDP-1,2-dioctadecanoylglycerol + Glycerol 3-phosphate → CMP + proton + Phosphatidylglycerophosphate (dioctadecanoyl, n-C18:0) | cytosol | 2.7.8.5 | ECH30_RS0126800 or WP_001160187.1 or ECH30_RS0103420 | -
phosphatidylglycerol phosphate phosphatase (n-C18:0) | Water + Phosphatidylglycerophosphate (dioctadecanoyl, n-C18:0) → Phosphatidylglycerol (dioctadecanoyl, n-C18:0) + hydrogenphosphate | cytosol | 3.1.3.27 | (ECH30_RS0109985 or WP_000154043.1) or (WP_001256538.1 or ECH30_RS0127235) | -
Phosphatidylserine syntase (n-C18:0) | CDP-1,2-dioctadecanoylglycerol + L-serine → CMP + proton + phosphatidylserine (dioctadecanoyl, n-C18:0) | cytosol | 2.7.8.8 | ECH30_RS0122145 | -
Phosphatidylserine decarboxylase (n-C18:0) | proton + phosphatidylserine (dioctadecanoyl, n-C18:0) → Carbon dioxide + phosphatidylethanolamine (dioctadecanoyl, n-C18:0) | cytosol | 4.1.1.65 | ECH30_RS0113450 | -
1-octadecanoyl-sn-glycerol 3-phosphate O-acyltransferase (n-C18:0) | 1-octadecanoyl-sn-glycerol 3-phosphate + Octadecanoyl-ACP (n-C18:0ACP) → acyl carrier protein + 1,2-dioctadecanoyl-sn-glycerol 3-phosphate | cytosol | 2.3.1.51 | WP_000965712.1 or ECH30_RS0119865 | -
Lysophospholipase L1 (2-acylglycerophosphotidate, n-C18:0) | 1-octadecanoyl-sn-glycerol 3-phosphate + Water → Glycerol 3-phosphate + proton + octadecanoate (n-C18:0) | cytosol | 3.1.1.5 | WP_000487652.1 or ECH30_RS0115340 | -
glycerol-3-phosphate acyltransferase (C18:1) | Glycerol 3-phosphate + cis-octadec-11-enoyl-[acyl-carrier protein] (n-C18:1) → 1-octadec-11-enoyl-sn-glycerol 3-phosphate + acyl carrier protein | cytosol | 2.3.1.15 | (WP_001272796.1 or ECH30_RS0114170) or (ECH30_RS0119675 and ECH30_RS0105345) | -
1-octadec-7-enoyl-sn-glycerol 3-phosphate O-acyltransferase (n-C18:1) | 1-octadec-11-enoyl-sn-glycerol 3-phosphate + cis-octadec-11-enoyl-[acyl-carrier protein] (n-C18:1) → acyl carrier protein + 1,2-dioctadec-11-enoyl-sn-glycerol 3-phosphate | cytosol | 2.3.1.51 | WP_000965712.1 or ECH30_RS0119865 | -
CDP-diacylglycerol synthetase (n-C18:1) | CTP + proton + 1,2-dioctadec-11-enoyl-sn-glycerol 3-phosphate → CDP-1,2-dioctadec-11-enoylglycerol + Diphosphate | cytosol | 2.7.7.41 | ECH30_RS0111455 or WP_000922446.1 | -
CDP-Diacylglycerol pyrophostatase (n-C18:1) | CDP-1,2-dioctadec-11-enoylglycerol + Water → CMP + 2 proton + 1,2-dioctadec-11-enoyl-sn-glycerol 3-phosphate | cytosol | 3.6.1.26 | WP_000708998.1 or ECH30_RS0114855 | -
Phosphatidylglycerol synthase (n-C18:1) | CDP-1,2-dioctadec-11-enoylglycerol + Glycerol 3-phosphate → CMP + proton + Phosphatidylglycerophosphate (dioctadec-11-enoyl, n-C18:1) | cytosol | 2.7.8.5 | WP_001160187.1 or ECH30_RS0126800 or ECH30_RS0103420 | -
phosphatidylglycerol phosphate phosphatase (n-C18:1) | Water + Phosphatidylglycerophosphate (dioctadec-11-enoyl, n-C18:1) → Phosphatidylglycerol (dioctadec-11-enoyl, n-C18:1) + hydrogenphosphate | cytosol | 3.1.3.27 | (ECH30_RS0109985 or WP_000154043.1) or (WP_001256538.1 or ECH30_RS0127235) | -
Phosphatidylserine syntase (n-C18:1) | CDP-1,2-dioctadec-11-enoylglycerol + L-serine → CMP + proton + phosphatidylserine (dioctadec-11-enoyl, n-C18:1) | cytosol | 2.7.8.8 | ECH30_RS0122145 | -
Phosphatidylserine decarboxylase (n-C18:1) | proton + phosphatidylserine (dioctadec-11-enoyl, n-C18:1) → Carbon dioxide + phosphatidylethanolamine (dioctadec-11-enoyl, n-C18:1) | cytosol | 4.1.1.65 | ECH30_RS0113450 | -
Lysophospholipase L1 (2-acylglycerophosphotidate, n-C18:1) | 1-octadec-11-enoyl-sn-glycerol 3-phosphate + Water → Glycerol 3-phosphate + proton + octadecenoate (n-C18:1) | cytosol | 3.1.1.5 | ECH30_RS0115340 or WP_000487652.1 | -
anteisopentadecanoyl-glycerol-3-phosphate O-acyltransferase | fa4coa,Anteiso-C15:0 CoA Anteisopentadecanoyl-CoA + Glycerol 3-phosphate + proton → 1-anteisopentadecanoyl-sn-glycerol 3-phosphate (12-methyl-tetradecanoyl, anteiso-C15) + Coenzyme A | cytosol | 2.3.1.15 | (WP_001272796.1 or ECH30_RS0114170) or (ECH30_RS0105345 and ECH30_RS0119675) | -
anteisopentadecanoyl-1-acylglycerol-3-phosphate O-acyltransferase | 1-anteisopentadecanoyl-sn-glycerol 3-phosphate (12-methyl-tetradecanoyl, anteiso-C15) + fa4coa,Anteiso-C15:0 CoA Anteisopentadecanoyl-CoA → Coenzyme A + proton + 1,2-dianteisopentadecanoyl-sn-glycerol 3-phosphate (12-methyl-tetradecanoyl, anteiso-C15) | cytosol | 2.3.1.51 | ECH30_RS0119865 or WP_000965712.1 | -
anteisopentadecanoyl-phosphatidate cytidylyltransferase | CTP + proton + 1,2-dianteisopentadecanoyl-sn-glycerol 3-phosphate (12-methyl-tetradecanoyl, anteiso-C15) → CDP-1,2-dianteisopentadecanoylglycerol (12-methyl-tetradecanoyl, anteiso-C15) + Diphosphate | cytosol | 2.7.7.41 | ECH30_RS0111455 or WP_000922446.1 | -
anteisopentadecanoyl-CDPdiacylglycerolsn-glycerol-3-phosphate 3-phosphatidyltransferase | CDP-1,2-dianteisopentadecanoylglycerol (12-methyl-tetradecanoyl, anteiso-C15) + Glycerol 3-phosphate → CMP + proton + Phosphatidylglycerophosphate (12-methyl-tetradecanoyl, anteiso-C15) | cytosol | 2.7.8.5 | ECH30_RS0103420 or WP_001160187.1 or ECH30_RS0126800 | -
anteisopentadecanoyl-Phosphatidylglycerophosphate phosphohydrolase | Water + Phosphatidylglycerophosphate (12-methyl-tetradecanoyl, anteiso-C15) → Phosphatidylglycerol (12-methyl-tetradecanoyl, anteiso-C15) + hydrogenphosphate | cytosol | 3.1.3.27 | (WP_000154043.1 or ECH30_RS0109985) or (ECH30_RS0127235 or WP_001256538.1) | -
anteisopentadecanoyl-CDPdiacylglycerol-serine O-phosphatidyltransferase | CDP-1,2-dianteisopentadecanoylglycerol (12-methyl-tetradecanoyl, anteiso-C15) + L-serine → CMP + proton + Phosphatidylserine (12-methyl-tetradecanoyl, anteiso-C15) | cytosol | 2.7.8.8 | ECH30_RS0122145 | -
anteisopentadecanoyl-phosphatidylserine decarboxylase | proton + Phosphatidylserine (12-methyl-tetradecanoyl, anteiso-C15) → Carbon dioxide + Phosphatidylethanolamine (12-methyl-tetradecanoyl, anteiso-C15) | cytosol | 4.1.1.65 | ECH30_RS0113450 | -
anteisoheptadecanoyl-glycerol-3-phosphate O-acyltransferase | fa12coa,Anteiso-C17:0 CoA Anteisoheptadecanoyl-CoA + Glycerol 3-phosphate → 1-anteisoheptadecanoyl-sn-glycerol 3-phosphate (14-methyl-hexadecanoyl, anteiso-C17) + Coenzyme A | cytosol | 2.3.1.15 | (WP_001272796.1 or ECH30_RS0114170) or (ECH30_RS0119675 and ECH30_RS0105345) | -
anteisoheptadecanoyl-1-acylglycerol-3-phosphate O-acyltransferase | 1-anteisoheptadecanoyl-sn-glycerol 3-phosphate (14-methyl-hexadecanoyl, anteiso-C17) + fa12coa,Anteiso-C17:0 CoA Anteisoheptadecanoyl-CoA → Coenzyme A + 1,2-dianteisoheptadecanoyl-sn-glycerol 3-phosphate (14-methyl-hexadecanoyl, anteiso-C17) | cytosol | 2.3.1.51 | WP_000965712.1 or ECH30_RS0119865 | -
anteisoheptadecanoyl-phosphatidate cytidylyltransferase | CTP + proton + 1,2-dianteisoheptadecanoyl-sn-glycerol 3-phosphate (14-methyl-hexadecanoyl, anteiso-C17) → CDP-1,2-dianteisoheptadecanoylglycerol (14-methyl-hexadecanoyl, anteiso-C17) + Diphosphate | cytosol | 2.7.7.41 | ECH30_RS0111455 or WP_000922446.1 | -
anteisoheptadecanoyl-CDPdiacylglycerolsn-glycerol-3-phosphate 3-phosphatidyltransferase | CDP-1,2-dianteisoheptadecanoylglycerol (14-methyl-hexadecanoyl, anteiso-C17) + Glycerol 3-phosphate → CMP + proton + Phosphatidylglycerophosphate (14-methyl-hexadecanoyl, anteiso-C17) | cytosol | 2.7.8.5 | ECH30_RS0126800 or WP_001160187.1 or ECH30_RS0103420 | -
anteisoheptadecanoyl-Phosphatidylglycerophosphate phosphohydrolase | Water + Phosphatidylglycerophosphate (14-methyl-hexadecanoyl, anteiso-C17) → Phosphatidylglycerol (14-methyl-hexadecanoyl, anteiso-C17) + hydrogenphosphate | cytosol | 3.1.3.27 | (WP_000154043.1 or ECH30_RS0109985) or (ECH30_RS0127235 or WP_001256538.1) | -
anteisoheptadecanoyl-CDPdiacylglycerol-serine O-phosphatidyltransferase | CDP-1,2-dianteisoheptadecanoylglycerol (14-methyl-hexadecanoyl, anteiso-C17) + L-serine → CMP + proton + Phosphatidylserine (14-methyl-hexadecanoyl, anteiso-C17) | cytosol | 2.7.8.8 | ECH30_RS0122145 | -
anteisoheptadecanoyl-phosphatidylserine decarboxylase | proton + Phosphatidylserine (14-methyl-hexadecanoyl, anteiso-C17) → Carbon dioxide + Phosphatidylethanolamine (14-methyl-hexadecanoyl, anteiso-C17) | cytosol | 4.1.1.65 | ECH30_RS0113450 | -

Subsystem: Glycerophospholipid metabolism